One subsystem of 2702.94 (emmamglass/Gardnerella_Pangenome), a genome-scale metabolic model of Gardnerella vaginalis: 8 reactions and 13 genes.
The model file names no subsystems; reactions are grouped by the subsystem or pathway that their identifiers have in BiGG, VMH, KEGG or MetaCyc, so a group may be only a fragment of its pathway.
Identifiers like pdo:PSDT_0519 are KEGG genes, often of other species, which seem to stand in for this genome's matching genes.

reaction | equation | compartment | EC | gene rule | PMID
Sn-Glycerol-3-Phosphate Phosphohydrolase | Glycerol-3-phosphate + H2O → Glycerol + Phosphate | cytosol | 3.1.3.21 | pdo:PSDT_0519 or goq:ACH46_11765 | -
Monoacylglycerol Acylhydrolase | Glyceride + H2O ⇌ Carboxylic acid + H+ + Glycerol | cytosol | 3.1.1.23, 3.1.1.79 | nah:F5544_14735 | -
Digalactosyl-diacylglycerol galactohydrolase | 2,3-Di-O-acyl-1-O-(6-O-alpha-D-galactosyl-beta-D-galactosyl)-D- glycerol + H2O ⇌ MGDG + alpha-D-Galactose | cytosol | 3.2.1.22 | sij:SCIP_0052 | -
Phosphatidylglycerol:Membrane-Derived-Oligosaccharide-D-Glucose Glycerophosphotransferase | Diglucosyl-diacylglycerol + Phosphatidylglycerol ⇌ Glycerophosphoglycoglycerolipid + 1,2-Diacyl-sn-glycerol | cytosol | 2.7.8.20 | kzo:NCTC404_02140 | -
ATP:1,2-diacylglycerol 3-phosphotransferase | 1,2-Diacyl-sn-glycerol + ATP ⇌ 1,2-diacyl-sn-glycerol 3-phosphate + ADP + H+ | cytosol | 2.7.1.107 | anm:GFC28_1522 or sij:SCIP_0359 or apr:Apre_0330 | -
Acyl-Coa:1-Acyl-Sn-Glycerol-3-Phosphate 2-O-Acyltransferase | CoA + 2 H+ + 1,2-diacyl-sn-glycerol 3-phosphate ⇌ 1-Acyl-sn-glycerol 3-phosphate + Acyl-CoA | cytosol | 2.3.1.51 | aey:CDG81_06980 or bbv:HMPREF9228_0700 | -
acyl-CoA:sn-glycerol-3-phosphate 1-O-acyltransferase | H+ + Glycerol-3-phosphate + Acyl-CoA ⇌ CoA + 1-Acyl-sn-glycerol 3-phosphate | cytosol | 2.3.1.15 | nba:CUN60_11540 | -
UDPglucose:1,2-diacylglycerol 3-D-glucosyltransferase | UDP-glucose + 1,2-Diacyl-sn-glycerol ⇌ Glcbeta1->3acyl2Gro + UDP | cytosol | 2.4.1.157, 2.4.1.336 | mpz:Marpi_0366 or bpsc:BBPC_0432 | -

Subsystem: Glycerolipid metabolism